Tropane, piperidine and pyridine alkaloid biosynthesis in Escherichia coli Xuzhou21
Subsystem of Path2Models BMID000000142844, a genome-scale metabolic model of Escherichia coli Xuzhou21. It holds 2 reactions and 2 genes.
The model assigns no subsystems; reactions are grouped by the KEGG pathway of their KEGG reaction, so a group may be only a fragment of its pathway. Arrows are two-way because the pipeline did not curate directions.

1. L-Phenylalanine:2-oxoglutarate aminotransferase, EC 2.6.1.1, 2.6.1.24, 2.6.1.42, 2.6.1.5, 2.6.1.57, 2.6.1.58, 2.6.1.60, 2.6.1.7, 2.6.1.9
   2-oxoglutarate + L-phenylalanine ⇌ keto-phenylpyruvate + L-glutamate  (intracellular)
   Genes: CDCO157_4719 or CDCO157_2604

2. L-phenylalanine:pyruvate aminotransferase, EC 2.6.1.58
   pyruvate + L-phenylalanine ⇌ keto-phenylpyruvate + L-alanine zwitterion  (intracellular)
   Genes: CDCO157_2604 or CDCO157_4719